A KEGG organism pathway
Organism: Streptococcus suis S735 (serotype 2) (Prokaryotes > Bacteria > Bacilli > Streptococcus)
Genes are placed on KEGG's reference pathway by orthology. The organism may not use every step.

[Reaction sequence 1]
1. D-Galactose <=> alpha-D-Galactose (R10619, EC 5.1.3.3). Catalysed by aldose 1-epimerase: YYK_01955.
2. alpha-D-Galactose => alpha-D-Galactose 1-phosphate. ATP + alpha-D-Galactose <=> ADP + alpha-D-Galactose 1-phosphate (R01092, EC 2.7.1.6). Catalysed by galactokinase: YYK_01555.
3. alpha-D-Galactose 1-phosphate + UDP-glucose <=> UDP-alpha-D-galactose + D-Glucose 1-phosphate. UDP-glucose + alpha-D-Galactose 1-phosphate <=> D-Glucose 1-phosphate + UDP-alpha-D-galactose (R00955, EC 2.7.7.12). Catalysed by UDPglucose--hexose-1-phosphate uridylyltransferase: YYK_01560.
4. UDP-alpha-D-galactose <=> UDP-glucose. UDP-glucose <=> UDP-alpha-D-galactose (R00291, EC 5.1.3.2). Catalysed by UDP-glucose 4-epimerase: YYK_06030.

[Further reactions]
UDP-alpha-D-galactose <=> UDP-alpha-D-galactofuranose (R00505, EC 5.4.99.9). Catalysed by UDP-galactopyranose mutase: YYK_02660.
D-Tagatose 6-phosphate <=> D-Tagatose 1,6-bisphosphate. D-Tagatose 6-phosphate + ATP <=> D-Tagatose 1,6-bisphosphate + ADP (R03236, EC 2.7.1.11, 2.7.1.144). Catalysed by 6-phosphofructokinase 1: YYK_02355; tagatose 6-phosphate kinase: YYK_04245.
D-Tagatose 1,6-bisphosphate <=> Glycerone phosphate + D-Glyceraldehyde 3-phosphate (R01069, EC 4.1.2.40). Catalysed by tagatose 1,6-diphosphate aldolase: YYK_05205, YYK_04240.
D-Tagatose 6-phosphate <=> D-Tagatose 1,6-bisphosphate. CTP + D-Tagatose 6-phosphate <=> CDP + D-Tagatose 1,6-bisphosphate (R03237, EC 2.7.1.11). Catalysed by 6-phosphofructokinase 1: YYK_02355.
D-Tagatose 6-phosphate <=> D-Tagatose 1,6-bisphosphate. UTP + D-Tagatose 6-phosphate <=> UDP + D-Tagatose 1,6-bisphosphate (R03238, EC 2.7.1.11). Catalysed by 6-phosphofructokinase 1: YYK_02355.
D-Tagatose 6-phosphate <=> D-Tagatose 1,6-bisphosphate. ITP + D-Tagatose 6-phosphate <=> IDP + D-Tagatose 1,6-bisphosphate (R03239, EC 2.7.1.11). Catalysed by 6-phosphofructokinase 1: YYK_02355.
alpha-D-Glucose <=> alpha-D-Glucose 6-phosphate. ATP + alpha-D-Glucose <=> ADP + alpha-D-Glucose 6-phosphate (R01786, EC 2.7.1.2). Catalysed by glucokinase: YYK_03710.
Lactose => Lactose 6'-phosphate. Protein N(pi)-phospho-L-histidine + Lactose <=> Protein histidine + Lactose 6'-phosphate (R04393, EC 2.7.1.207). Catalysed by lactose PTS system EIIA component: YYK_04230; lactose PTS system EIICB component: YYK_04225.
Lactose 6'-phosphate => D-Galactose 6-phosphate. Lactose 6'-phosphate + H2O <=> beta-D-Glucose + D-Galactose 6-phosphate (R03256, EC 3.2.1.85). Catalysed by 6-phospho-beta-galactosidase: YYK_04220.
D-Galactose 6-phosphate <=> D-Tagatose 6-phosphate (R03240, EC 5.3.1.26). Catalysed by galactose-6-phosphate isomerase: YYK_04255, YYK_04260.
Galactan => D-Galactose. Galactan + H2O <=> D-Galactose + Galactan (R01105, EC 3.2.1.23). Catalysed by beta-galactosidase: YYK_01930.
alpha-D-Galactosyl-(1->3)-1D-myo-inositol <=> D-Galactose + myo-Inositol. alpha-D-Galactosyl-(1->3)-1D-myo-inositol + H2O <=> myo-Inositol + D-Galactose (R01194, EC 3.2.1.22). Catalysed by alpha-galactosidase: YYK_00750, YYK_06530.
Raffinose => Sucrose. Raffinose + H2O <=> D-Galactose + Sucrose (R01103, EC 3.2.1.22). Catalysed by alpha-galactosidase: YYK_00750, YYK_06530.
Sucrose => D-Glucose + D-Fructose. Sucrose + H2O <=> D-Fructose + D-Glucose (R00801, EC 3.2.1.26). Catalysed by beta-fructofuranosidase: YYK_05575, YYK_07765.
Raffinose => Melibiose. Raffinose + H2O <=> Melibiose + D-Fructose (R02410, EC 3.2.1.26). Catalysed by beta-fructofuranosidase: YYK_05575, YYK_07765.
Melibiose => D-Galactose + D-Glucose. Melibiose + H2O <=> D-Galactose + D-Glucose (R01101, EC 3.2.1.22). Catalysed by alpha-galactosidase: YYK_00750, YYK_06530.
Stachyose => D-Galactose + Raffinose. Stachyose + H2O <=> Raffinose + D-Galactose (R03634, EC 3.2.1.22). Catalysed by alpha-galactosidase: YYK_00750, YYK_06530.
Stachyose => D-Gal alpha 1->6D-Gal alpha 1->6D-Glucose. Stachyose + H2O <=> D-Gal alpha 1->6D-Gal alpha 1->6D-Glucose + D-Fructose (R03635, EC 3.2.1.26). Catalysed by beta-fructofuranosidase: YYK_05575, YYK_07765.
D-Gal alpha 1->6D-Gal alpha 1->6D-Glucose => Melibiose + D-Galactose. D-Gal alpha 1->6D-Gal alpha 1->6D-Glucose + H2O <=> D-Galactose + Melibiose (R05549, EC 3.2.1.22). Catalysed by alpha-galactosidase: YYK_00750, YYK_06530.
D-Glucose 1-phosphate <=> UDP-glucose. UTP + D-Glucose 1-phosphate <=> Diphosphate + UDP-glucose (R00289, EC 2.7.7.9). Catalysed by UTP--glucose-1-phosphate uridylyltransferase: YYK_08815.
D-Glucose 1-phosphate <=> alpha-D-Glucose 6-phosphate (R00959, EC 5.4.2.2). Catalysed by phosphoglucomutase: YYK_03050.
3-beta-D-Galactosyl-sn-glycerol <=> Glycerol + D-Galactose. 3-beta-D-Galactosyl-sn-glycerol + H2O <=> D-Galactose + Glycerol (R01104, EC 3.2.1.22). Catalysed by alpha-galactosidase: YYK_00750, YYK_06530.
Epimelibiose <=> D-Mannose + D-Galactose. Epimelibiose + H2O <=> D-Mannose + D-Galactose (R01329, EC 3.2.1.22). Catalysed by alpha-galactosidase: YYK_00750, YYK_06530.
Melibiitol <=> D-Sorbitol + D-Galactose. Melibiitol + H2O <=> D-Sorbitol + D-Galactose (R02926, EC 3.2.1.22). Catalysed by alpha-galactosidase: YYK_00750, YYK_06530.
N-Acetyl-D-galactosamine => N-Acetyl-D-galactosamine 6-phosphate. N-Acetyl-D-galactosamine + Protein N(pi)-phospho-L-histidine <=> N-Acetyl-D-galactosamine 6-phosphate + Protein histidine (R08366, EC 2.7.1.-). Catalysed by N-acetylgalactosamine PTS system EIIA component: YYK_05035; N-acetylgalactosamine PTS system EIIB component: YYK_05025; N-acetylgalactosamine PTS system EIIC component: YYK_05020; N-acetylgalactosamine PTS system EIID component: YYK_05015.
D-Galactosamine 6-phosphate => D-Tagatose 6-phosphate. D-Galactosamine 6-phosphate + H2O <=> D-Tagatose 6-phosphate + Ammonia (R08365, EC 3.5.99.-). Catalysed by D-galactosamine 6-phosphate deaminase/isomerase: agaS (YYK_00840).
D-Galactosamine => D-Galactosamine 6-phosphate. D-Galactosamine + Protein N(pi)-phospho-L-histidine <=> D-Galactosamine 6-phosphate + Protein histidine (R08367, EC 2.7.1.-). Catalysed by N-acetylgalactosamine PTS system EIIA component: YYK_05035.

[Compounds on the reference map, across all species]
UDP-glucose; D-Glucose; UDP-alpha-D-galactose; D-Fructose 6-phosphate; Sucrose; D-Fructose; D-Glucose 1-phosphate; Glycerone phosphate; Glycerol; D-Glyceraldehyde 3-phosphate; D-Galactose; myo-Inositol; D-Mannose; Lactose; alpha-D-Glucose; alpha-D-Galactose 1-phosphate; Raffinose; D-Glyceraldehyde; alpha-D-Glucose 6-phosphate; D-Sorbitol; D-Tagatose; D-Galactonate; alpha-D-Galactose; D-Tagatose 6-phosphate; D-Galactose 6-phosphate; N-Acetyl-D-galactosamine; 2-Dehydro-3-deoxy-D-galactonate; alpha-D-Galactosyl-(1->3)-1D-myo-inositol; 2-Dehydro-3-deoxy-6-phospho-D-galactonate; Stachyose; Galactitol; D-Galactosamine; D-Galactono-1,5-lactone; D-Galactono-1,4-lactone; UDP-alpha-D-galactofuranose; D-Tagatose 1,6-bisphosphate; Lactose 6'-phosphate; Melibiitol; Epimelibiose; 3-beta-D-Galactosyl-sn-glycerol; Melibiose; D-Gal alpha 1->6D-Gal alpha 1->6D-Glucose; Galactan; Galactitol 1-phosphate; N-Acetyl-D-galactosamine 6-phosphate; D-Galactosamine 6-phosphate

This pathway is Galactose metabolism - Streptococcus suis S735 (serotype 2).
KEGG pathway sup00052
Class: Metabolism > Carbohydrate metabolism

[Modules complete in this genome]
Galactose degradation, Leloir pathway, galactose => alpha-D-glucose-1P (M00632)
UDP-Gal biosynthesis, Gal => UDP-Gal (M00554)
UDP-Galf biosynthesis, UDP-Glc => UDP-Galf (M01004)

[Related pathways]
Glycolysis / Gluconeogenesis; Pentose phosphate pathway; Pentose and glucuronate interconversions; Fructose and mannose metabolism; Amino sugar and nucleotide sugar metabolism
